Purine catabolism in Escherichia coli TW15901
Subsystem of AGORA2 Escherichia coli TW15901, a genome-scale metabolic model of Escherichia coli TW15901, version 2.01. It holds 15 reactions and 17 genes.

- 5-amino-1-(5-phospho-D-ribosyl)imidazole-4-carboxylate + H+ => 5-amino-1-(5-phospho-D-ribosyl)imidazole + CO2 in the cytosol. 5aizc decarboxylase (EC 4.1.1.21), encoded by (BD75_RS19760 and BD75_RS19765) or BD75_RS19765 or BD75_RS19760.
- Adenosine + H2O + H+ => Inosine + Ammonium in the cytosol. Adenosine Deaminase (EC 3.5.4.4), encoded by BD75_RS13645.
- Inosine + phosphate <=> Hypoxanthine + alpha-D-Ribose 1-phosphate in the cytosol. Purine-Nucleoside Phosphorylase (Inosine) (EC 2.4.2.1, 2.4.2.15), encoded by BD75_RS00245 or BD75_RS09915.
- Deoxyinosine + phosphate <=> 2-Deoxy-D-ribose 1-phosphate + Hypoxanthine in the cytosol. Purine-Nucleoside Phosphorylase (Deoxyinosine) (EC 2.4.2.1, 2.4.2.4), encoded by BD75_RS00245 or BD75_RS09915.
- 2-deoxyadenosine + phosphate <=> 2-Deoxy-D-ribose 1-phosphate + Adenine in the cytosol. Purine-Nucleoside Phosphorylase (Deoxyadenosine) (EC 2.4.2.1), encoded by BD75_RS00245 or BD75_RS09915.
- Deoxyguanosine + phosphate <=> 2-Deoxy-D-ribose 1-phosphate + Guanine in the cytosol. Purine-Nucleoside Phosphorylase (Deoxyguanosine) (EC 2.4.2.1, 2.4.2.4), encoded by BD75_RS00245 or BD75_RS09915.
- Guanine + H2O + H+ => Ammonium + Xanthine in the cytosol. Guanine Deaminase (EC 3.5.4.3), encoded by BD75_RS07715.
- Diphosphate + Xanthosine 5-phosphate <=> 5-Phospho-alpha-D-ribose 1-diphosphate + Xanthine in the cytosol. Xanthine phosphoribosyltransferase, reversible (EC 2.4.2.22, 2.4.2.8), encoded by BD75_RS21435 or BD75_RS20930.
- H2O + NAD+ + Xanthine => H+ + NADH + Urate in the cytosol. Xanthine:NAD+ Oxidoreductase (EC 1.17.1.4), encoded by BD75_RS20830 or (BD75_RS07800 and BD75_RS07790 and BD75_RS07795).
- Guanosine + phosphate <=> Guanine + alpha-D-Ribose 1-phosphate in the cytosol. Purine-Nucleoside Phosphorylase (Guanosine) (EC 2.4.2.1, 2.4.2.15), encoded by BD75_RS00245 or BD75_RS09915.
- Adenosine + H2O => Adenine + D-ribose in the cytosol. adenosine hydrolase (EC 3.2.2.8), encoded by BD75_RS11010 or BD75_RS21895.
- Allantoin + H2O => allantoate + H+ in the cytosol. allantoinase (EC 3.5.2.5), encoded by BD75_RS19810.
- H2O + IMP => Inosine + phosphate in the cytosol. 5-Nucleotidase (IMP) (EC 3.1.3.5, 3.1.3.99), encoded by BD75_RS19965.
- NAD+ + (-)-Ureidoglycolate => H+ + NADH + Oxalureate in the cytosol. ureidoglycolate dehydrogenase (EC 1.1.1.154), encoded by BD75_RS19785.
- NADP+ + (-)-Ureidoglycolate <=> H+ + NADPH + Oxalureate in the cytosol. (S)-urdglyc[c]:nad[c]P+ oxidoreductase (EC 1.1.1.154), encoded by BD75_RS19785.